Escherichia_coli (ChildrenGutMicrobialGEMs): Alanine, aspartate and glutamate metabolism
Organism: Escherichia coli
18 reactions.

- 2 H2O + NAD + 1-Pyrroline-5-carboxylate <=> H+ + NADH + L-Glutamate in the cytosol. L-1-Pyrroline-5-carboxylate:NAD+ oxidoreductase (EC 1.5.1.12), no gene assigned. KEGG R00707.
- ATP + L-Glutamate + NH3 => H+ + ADP + Phosphate + L-Glutamine in the cytosol. L-Glutamate:ammonia ligase (ADP-forming) (EC 6.3.1.2), no gene assigned. KEGG R00253.
- D-fructose-6-phosphate + L-Glutamine <=> L-Glutamate + D-Glucosamine phosphate in the cytosol. L-Glutamine:D-fructose-6-phosphate aminotransferase (hexose (EC 2.6.1.16), no gene assigned. KEGG R00768.
- H+ + L-Glutamate => CO2 + GABA in the cytosol. L-Glutamate 1-carboxy-lyase (EC 4.1.1.15), no gene assigned. KEGG R00261.
- 2-Oxoglutarate + GABA <=> L-Glutamate + 4-Oxobutanoate in the cytosol. 4-Aminobutanoate:2-oxoglutarate aminotransferase (EC 2.6.1.19), no gene assigned. KEGG R01648.
- L-Aspartate + 2-Oxoglutarate <=> Oxaloacetate + L-Glutamate in the cytosol. L-Aspartate:2-oxoglutarate aminotransferase (EC 2.6.1.1), no gene assigned. KEGG R00355.
- NADP + 2 L-Glutamate <=> H+ + NADPH + 2-Oxoglutarate + L-Glutamine in the cytosol. L-Glutamate:NADP+ oxidoreductase (transaminating) (EC 1.4.1.13), no gene assigned. KEGG R00114.
- H2O + NADP + L-Glutamate <=> H+ + NADPH + 2-Oxoglutarate + NH3 in the cytosol. L-Glutamate:NADP+ oxidoreductase (deaminating) (EC 1.4.1.3), no gene assigned. KEGG R00248.
- H2O + L-Glutamine => L-Glutamate + NH3 in the cytosol. L-Glutamine amidohydrolase (EC 3.5.1.2), no gene assigned. KEGG R00256.
- L-Aspartate + ATP + H2O + L-Glutamine => PPi + L-Glutamate + AMP + L-Asparagine in the cytosol. L-aspartate:L-glutamine amido-ligase (AMP-forming) (EC 6.3.5.4), no gene assigned. KEGG R00578.
- H2O + L-Asparagine => L-Aspartate + NH3 in the cytosol. L-Asparagine amidohydrolase (EC 3.5.1.1), no gene assigned. KEGG R00485.
- L-Aspartate + H2O + O2 => Oxaloacetate + NH3 + H2O2 in the cytosol. L-Aspartic acid:oxygen oxidoreductase (deaminating) (EC 1.4.3.16), no gene assigned. KEGG R00357.
- L-Aspartate + ATP + Citrulline <=> PPi + L-Argininosuccinate + AMP in the cytosol. L-Citrulline:L-aspartate ligase (AMP-forming) (EC 6.3.4.5), no gene assigned. KEGG R01954.
- L-Argininosuccinate <=> Fumarate + L-Arginine in the cytosol. N-(L-Argininosuccinate) arginie-lyase (EC 4.3.2.1), no gene assigned. KEGG R01086.
- L-Aspartate <=> Fumarate + NH3 in the cytosol. L-Aspartate ammonia-lyase (EC 3.5.1.38), no gene assigned. KEGG R00490.
- L-Aspartate + ATP + NH3 => PPi + AMP + L-Asparagine in the cytosol. L-Aspartate:ammonia ligase (AMP-forming) (EC 6.3.1.1), no gene assigned. KEGG R00483.
- H2O + NADP + 4-Oxobutanoate => 2 H+ + NADPH + Succinate in the cytosol. Succinate-semialdehyde:NADP+ oxidoreductase (EC 1.2.1.16), no gene assigned. KEGG R00714.
- H2O + NAD + 4-Oxobutanoate => 2 H+ + NADH + Succinate in the cytosol. Succinate-semialdehyde:NAD+ oxidoreductase (EC 1.2.1.16), no gene assigned. KEGG R00713.